Lactobacillus delbrueckii subsp. lactis (Tjmoutinho/Lactobacillus): Phenylalanine, tyrosine and tryptophan biosynthesis
Organism: Lactobacillus delbrueckii subsp. lactis
5 reactions and 6 genes.
The model file names no subsystems; reactions are grouped by the subsystem or pathway that their identifiers have in BiGG, VMH, KEGG or MetaCyc, so a group may be only a fragment of its pathway.

1. (1S,2R)-1-C-(indol-3-yl)glycerol 3-phosphate D-glyceraldehyde-3-phosphate-lyase, EC 4.1.2.8, 4.2.1.20
   Indoleglycerol phosphate ⇌ Glyceraldehyde3-phosphate + indol  (cytosol)
   Genes: 29397_._19_._peg_._1083

2. L-serine hydro-lyase (adding indole; L-tryptophan-forming), EC 4.2.1.122, 4.2.1.20
   L-Serine + indol → H2O + L-Tryptophan  (cytosol)
   Genes: 29397_._19_._peg_._1083

3. ATP:shikimate 3-phosphotransferase, EC 2.7.1.71
   ATP + Shikimate ⇌ ADP + H+ + 3-phosphoshikimate  (cytosol)
   Genes: 29397_._19_._peg_._1545

4. Shikimate:NADP+ 3-oxidoreductase, EC 1.1.1.25, 1.1.1.282
   NADP + Shikimate ⇌ NADPH + H+ + 3-Dehydroshikimate  (cytosol)
   Genes: 29397_._19_._peg_._128 or 29397_._19_._peg_._134 or 29397_._19_._peg_._136

5. 3-Dehydroquinate hydro-lyase, EC 4.2.1.10
   5-Dehydroquinate → H2O + 3-Dehydroshikimate  (cytosol)
   Genes: 29397_._19_._peg_._129

Genes: 29397_._19_._peg_._1083, 29397_._19_._peg_._1545, 29397_._19_._peg_._128, 29397_._19_._peg_._134, 29397_._19_._peg_._136, 29397_._19_._peg_._129